Peptidoglycan biosynthesis in Lactiplantibacillus plantarum
Subsystem of Lactobacillus plantarum strain Nizo2029 (Tjmoutinho/Lactobacillus), a genome-scale metabolic model of Lactiplantibacillus plantarum. It holds 7 reactions and 5 genes.
The model file names no subsystems; reactions are grouped by the subsystem or pathway that their identifiers have in BiGG, VMH, KEGG or MetaCyc, so a group may be only a fragment of its pathway.

reaction | equation | compartment | EC | gene rule | PMID
rxn02009_c: UDP-N-acetylmuramoyl-L-alanyl-D-glutamate:L-lysine gamma-ligase (ADP-forming) | ATP + L-Lysine + UDP-N-acetylmuramoyl-L-alanyl-D-glutamate <=> ADP + Phosphate + H+ + UDP-N-acetylmuramoyl-L-alanyl-D-glutamyl-L-lysine | cytosol | 6.3.2.7 | 1590_._231_._peg_._2203 | -
rxn03901_c: Undecaprenyl-diphosphate phosphohydrolase | H2O + Bactoprenyl diphosphate => Phosphate + 2 H+ + Undecaprenylphosphate | cytosol | 3.6.1.27 | 1590_._231_._peg_._3081 | -
rxn03903_c: UDPMurAc(oyl-L-Ala-D-gamma-Glu-L-Lys-D-Ala-D-Ala):undecaprenyl-phosphate phospho-N-acetylmuramoyl-pentapeptide-transferase | Undecaprenylphosphate + UDPMurAc(oyl-L-Ala-D-gamma-Glu-L-Lys-D-Ala-D-Ala) <=> UMP + MurAc(oyl-L-Ala-D-gamma-Glu-L-Lys-D-Ala-D-Ala)-diphospho- undecaprenol | cytosol | 2.7.8.13 | 1590_._231_._peg_._1511 | -
rxn03904_c: UDP-N-acetylmuramoyl-L-alanyl-gamma-D-glutamyl-meso-2,6-diaminopimeloyl-D-alanyl-D-alanine:undecaprenyl-phosphate phospho-N-acetylmuramoyl-pentapeptide-transferase | Undecaprenylphosphate + UDP-N-acetylmuramoyl-L-alanyl-D-glutamyl-6-carboxy-L-lysyl-D-alanyl- D-alanine <=> UMP + Undecaprenyl-diphospho-N-acetylmuramoyl-L-alanyl-D-glutamyl-meso-2-6-diaminopimeloyl-D-alanyl-D-alanine | cytosol | 2.7.8.13 | 1590_._231_._peg_._1511 | -
rxn03408_c: UDP-N-acetyl-D-glucosamine:undecaprenyl-diphospho-N-acetylmuramoyl-L-alanyl-gamma-D-glutamyl-meso-2,6-diaminopimeloyl-D-alanyl-D-alanine 4-beta-N-acetylglucosaminlytransferase | UDP-N-acetylglucosamine + Undecaprenyl-diphospho-N-acetylmuramoyl-L-alanyl-D-glutamyl-meso-2-6-diaminopimeloyl-D-alanyl-D-alanine <=> UDP + Undecaprenyl-diphospho-N-acetylmuramoyl--N-acetylglucosamine-L-ala-D-glu-meso-2-6-diaminopimeloyl-D-ala-D-ala | cytosol | 2.4.1.227 | 1590_._231_._peg_._1513 | -
rxn03933_c: UDP-N-acetyl-D-glucosamine:N-acetyl-alpha-D-muramyl(oyl-L-Ala-gamma-D-Glu-L-Lys-D-Ala-D-Ala)-diphosphoundecaprenol 4-beta-N-acetylglucosaminlytransferase | UDP-N-acetylglucosamine + MurAc(oyl-L-Ala-D-gamma-Glu-L-Lys-D-Ala-D-Ala)-diphospho- undecaprenol <=> UDP + Undecaprenyl-diphospho-N-acetylmuramoyl-(N-acetylglucosamine)-L-alanyl-gamma-D-glutamyl-L-lysyl-D-alanyl-D-alanine | cytosol | 2.4.1.227 | 1590_._231_._peg_._1513 | -
rxn03407_c: Undecaprenyl-diphospho-N-acetylmuramoyl-(N-acetylglucosamine)-L-alanyl-gamma-D-glutamyl-L-lysyl-D-alanyl-D-alanine:ammonia ligase (ADP-forming) | ATP + NH3 + Undecaprenyl-diphospho-N-acetylmuramoyl-(N-acetylglucosamine)-L-alanyl-gamma-D-glutamyl-L-lysyl-D-alanyl-D-alanine => ADP + Phosphate + H+ + Undecaprenyl-diphospho-N-acetylmuramoyl-(N-acetylglucosamine)-L-alanyl-D-isoglutaminyl-L-lysyl-D-alanyl-D-alanine | cytosol | 6.3.5.- | 1590_._231_._peg_._2214 | -

Genes: 1590_._231_._peg_._1513, 1590_._231_._peg_._1511, 1590_._231_._peg_._2203, 1590_._231_._peg_._2214, 1590_._231_._peg_._3081